# Nucleotide metabolism - Ehrlichia japonica
KEGG pathway ehh01232
Organism: Ehrlichia japonica (Prokaryotes > Bacteria > Alphaproteobacteria > Ehrlichia)
Projected from a reference pathway through KEGG orthologs, so not all of it need apply to this organism.
Class: Pathway map

Deoxyribonucleotide biosynthesis, ADP/GDP/CDP/UDP => dATP/dGTP/dCTP/dUTP (module M00053, complete in this genome):
(1) ADP => dADP. dADP + Thioredoxin disulfide + H2O <=> Thioredoxin + ADP (R02017, EC 1.17.4.1). Catalysed by ribonucleoside-diphosphate reductase alpha chain: EHF_0402; ribonucleoside-diphosphate reductase beta chain: EHF_0670.
(2) dADP <=> dATP. ATP + dADP <=> ADP + dATP (R01137, EC 2.7.4.6). Catalysed by nucleoside-diphosphate kinase: EHF_0069.
(3) New starting compound: GDP => dGDP. dGDP + Thioredoxin disulfide + H2O <=> GDP + Thioredoxin (R02019, EC 1.17.4.1). Catalysed by ribonucleoside-diphosphate reductase alpha chain: EHF_0402; ribonucleoside-diphosphate reductase beta chain: EHF_0670.
(4) dGDP <=> dGTP. ATP + dGDP <=> ADP + dGTP (R01857, EC 2.7.4.6). Catalysed by nucleoside-diphosphate kinase: EHF_0069.
(5) New starting compound: CDP => dCDP. dCDP + Thioredoxin disulfide + H2O <=> Thioredoxin + CDP (R02024, EC 1.17.4.1). Catalysed by ribonucleoside-diphosphate reductase alpha chain: EHF_0402; ribonucleoside-diphosphate reductase beta chain: EHF_0670.
(6) dCDP <=> dCTP. ATP + dCDP <=> ADP + dCTP (R02326, EC 2.7.4.6). Catalysed by nucleoside-diphosphate kinase: EHF_0069.
(7) New starting compound: UDP <=> dUDP. dUDP + Thioredoxin disulfide + H2O <=> Thioredoxin + UDP (R02018, EC 1.17.4.1). Catalysed by ribonucleoside-diphosphate reductase alpha chain: EHF_0402; ribonucleoside-diphosphate reductase beta chain: EHF_0670.
(8) dUDP <=> dUTP. ATP + dUDP <=> ADP + dUTP (R02331, EC 2.7.4.6). Catalysed by nucleoside-diphosphate kinase: EHF_0069.

Pyrimidine deoxyribonucleotide biosynthesis, UDP => dTTP (module M00938, complete in this genome):
(1) UDP <=> dUDP. Reaction R02018 (EHF_0402, EHF_0670), as in step 7 of module M00053.
(2) dUDP <=> dUTP. Reaction R02331 (EHF_0069), as in step 8 of module M00053.
(3) dUTP => dUMP. dUTP + H2O <=> dUMP + Diphosphate (R02100, EC 3.6.1.23). Catalysed by dUTP diphosphatase: dut (EHF_0447).
(4) dUMP => dTMP. 5,10-Methylenetetrahydrofolate + dUMP + NADPH + H+ <=> Tetrahydrofolate + dTMP + NADP+ (R06613, EC 2.1.1.148). Catalysed by thymidylate synthase (FAD): thyX (EHF_0273).
(5) dTMP => dTDP. ATP + dTMP <=> ADP + dTDP (R02094, EC 2.7.4.9). Catalysed by dTMP kinase: tmk (EHF_0203).
(6) dTDP <=> dTTP. ATP + dTDP <=> ADP + dTTP (R02093, EC 2.7.4.6). Catalysed by nucleoside-diphosphate kinase: EHF_0069.

Guanine ribonucleotide biosynthesis, IMP => GDP,GTP (module M00050, complete in this genome):
(1) IMP => Xanthosine 5'-phosphate. IMP + NAD+ + H2O <=> Xanthosine 5'-phosphate + NADH + H+ (R01130, EC 1.1.1.205). Catalysed by IMP dehydrogenase: guaB (EHF_0199).
(2) Xanthosine 5'-phosphate => GMP. ATP + Xanthosine 5'-phosphate + Ammonia <=> AMP + Diphosphate + GMP (R01230, EC 6.3.5.2). Catalysed by GMP synthase (glutamine-hydrolysing): guaA (EHF_0940). Alternatively: ATP + Xanthosine 5'-phosphate + L-Glutamine + H2O <=> AMP + Diphosphate + GMP + L-Glutamate (R01231, EC 6.3.5.2). Catalysed by GMP synthase (glutamine-hydrolysing): guaA.
(3) GMP <=> GDP. ATP + GMP <=> ADP + GDP (R00332, EC 2.7.4.8). Catalysed by guanylate kinase: gmk (EHF_0278).
(4) GDP <=> GTP. ATP + GDP <=> ADP + GTP (R00330, EC 2.7.4.6). Catalysed by nucleoside-diphosphate kinase: EHF_0069.

Pyrimidine ribonucleotide biosynthesis, UMP => UDP/UTP,CDP/CTP (module M00052, complete in this genome):
(1) UMP <=> UDP. ATP + UMP <=> ADP + UDP (R00158, EC 2.7.4.22). Catalysed by uridylate kinase: pyrH (EHF_0220).
(2) UDP <=> UTP. ATP + UDP <=> ADP + UTP (R00156, EC 2.7.4.6). Catalysed by nucleoside-diphosphate kinase: EHF_0069.
(3) UTP => CTP. ATP + UTP + Ammonia <=> ADP + Orthophosphate + CTP (R00571, EC 6.3.4.2). Catalysed by CTP synthase: pyrG (EHF_0892). Alternatively: ATP + UTP + L-Glutamine + H2O <=> ADP + Orthophosphate + CTP + L-Glutamate (R00573, EC 6.3.4.2). Catalysed by CTP synthase: pyrG.
(4) CTP <=> CDP. ATP + CDP <=> ADP + CTP (R00570, EC 2.7.4.6). Catalysed by nucleoside-diphosphate kinase: EHF_0069.

Adenine ribonucleotide biosynthesis, IMP => ADP,ATP (module M00049, complete in this genome):
(1) IMP => N6-(1,2-Dicarboxyethyl)-AMP. GTP + IMP + L-Aspartate <=> GDP + Orthophosphate + N6-(1,2-Dicarboxyethyl)-AMP (R01135, EC 6.3.4.4). Catalysed by adenylosuccinate synthase: purA (EHF_0404).
(2) N6-(1,2-Dicarboxyethyl)-AMP => AMP. N6-(1,2-Dicarboxyethyl)-AMP <=> Fumarate + AMP (R01083, EC 4.3.2.2). Catalysed by adenylosuccinate lyase: purB (EHF_0747).
(3) AMP <=> ADP. ATP + AMP <=> 2 ADP (R00127, EC 2.7.4.3). Catalysed by adenylate kinase: EHF_0376.
(4) ADP <=> ATP. ATP + NDP <=> ADP + Nucleoside triphosphate (R00331, EC 2.7.4.6). Catalysed by nucleoside-diphosphate kinase: EHF_0069.

Further reactions:
* IMP => Inosine. IMP + H2O <=> Inosine + Orthophosphate (R01126, EC 3.1.3.5). Catalysed by 5'/3'-nucleotidase: surE (EHF_0695).
* AMP => Adenosine. AMP + H2O <=> Adenosine + Orthophosphate (R00183, EC 3.1.3.5). Catalysed by 5'/3'-nucleotidase: surE.
* GMP => Guanosine. GMP + H2O <=> Guanosine + Orthophosphate (R01227, EC 3.1.3.5). Catalysed by 5'/3'-nucleotidase: surE.
* dGTP => Deoxyguanosine. dGTP + H2O <=> Deoxyguanosine + Triphosphate (R01856, EC 3.1.5.1). Catalysed by dGTPase: dgt (EHF_0608).
* dGMP => Deoxyguanosine. dGMP + H2O <=> Deoxyguanosine + Orthophosphate (R01968, EC 3.1.3.5). Catalysed by 5'/3'-nucleotidase: surE.
* dGMP <=> dGDP. ATP + dGMP <=> ADP + dGDP (R02090, EC 2.7.4.8). Catalysed by guanylate kinase: gmk.
* UMP => Uridine. UMP + H2O <=> Uridine + Orthophosphate (R00963, EC 3.1.3.5). Catalysed by 5'/3'-nucleotidase: surE.
* CMP => Cytidine. CMP + H2O <=> Cytidine + Orthophosphate (R00511, EC 3.1.3.5). Catalysed by 5'/3'-nucleotidase: surE.
* CMP <=> CDP. ATP + CMP <=> ADP + CDP (R00512, EC 2.7.4.25). Catalysed by CMP/dCMP kinase: cmk (EHF_0350).
* dUMP => dUDP. ATP + dUMP <=> ADP + dUDP (R02098, EC 2.7.4.9). Catalysed by dTMP kinase: tmk.
* dUMP => Deoxyuridine. dUMP + H2O <=> Deoxyuridine + Orthophosphate (R02102, EC 3.1.3.5). Catalysed by 5'/3'-nucleotidase: surE.
* dCMP => Deoxycytidine. dCMP + H2O <=> Deoxycytidine + Orthophosphate (R01664, EC 3.1.3.5). Catalysed by 5'/3'-nucleotidase: surE.
* dCMP <=> dCDP. ATP + dCMP <=> ADP + dCDP (R01665, EC 2.7.4.25). Catalysed by CMP/dCMP kinase: cmk.
* dCTP => dUTP. dCTP + H2O <=> dUTP + Ammonia (R02325, EC 3.5.4.13). Catalysed by dCTP deaminase: dcd (EHF_0252).
* dTMP => Thymidine. dTMP + H2O <=> Thymidine + Orthophosphate (R01569, EC 3.1.3.5). Catalysed by 5'/3'-nucleotidase: surE.
* dTTP => dTMP. dTTP + H2O <=> dTMP + Diphosphate (R11323, EC 3.6.1.-). Catalysed by nucleoside triphosphate pyrophosphatase: maf (EHF_0456).
* Xanthosine 5'-phosphate => Xanthosine. Xanthosine 5'-phosphate + H2O <=> Xanthosine + Orthophosphate (R02719, EC 3.1.3.5). Catalysed by 5'/3'-nucleotidase: surE.
* UTP => UMP. UTP + H2O <=> UMP + Diphosphate (R00662, EC 3.6.1.-). Catalysed by nucleoside triphosphate pyrophosphatase: maf.
* CTP => CMP. CTP + H2O <=> CMP + Diphosphate (R00515, EC 3.6.1.-). Catalysed by nucleoside triphosphate pyrophosphatase: maf.
* dIDP <=> dITP. ATP + dIDP <=> ADP + dITP (R03530, EC 2.7.4.6). Catalysed by nucleoside-diphosphate kinase: EHF_0069.
* 2'-Deoxyinosine 5'-phosphate => Deoxyinosine. 2'-Deoxyinosine 5'-phosphate + H2O <=> Deoxyinosine + Orthophosphate (R12958, EC 3.1.3.5). Catalysed by 5'/3'-nucleotidase: surE.
* IDP <=> ITP. ATP + IDP <=> ADP + ITP (R00722, EC 2.7.4.6). Catalysed by nucleoside-diphosphate kinase: EHF_0069.
* dAMP <=> dADP. ATP + dAMP <=> ADP + dADP (R01547, EC 2.7.4.3). Catalysed by adenylate kinase: EHF_0376.
* dAMP => Deoxyadenosine. dAMP + H2O <=> Deoxyadenosine + Orthophosphate (R02088, EC 3.1.3.5). Catalysed by 5'/3'-nucleotidase: surE.

Modules complete in this genome:
* Adenine ribonucleotide biosynthesis, IMP => ADP,ATP (M00049)
* Guanine ribonucleotide biosynthesis, IMP => GDP,GTP (M00050)
* Pyrimidine ribonucleotide biosynthesis, UMP => UDP/UTP,CDP/CTP (M00052)
* Deoxyribonucleotide biosynthesis, ADP/GDP/CDP/UDP => dATP/dGTP/dCTP/dUTP (M00053)
* Pyrimidine deoxyribonucleotide biosynthesis, UDP => dTTP (M00938)
